2-Oxocarboxylic acid metabolism - Marinicellulosiphila megalodicopiae
KEGG pathway mmeg01210
Organism: Marinicellulosiphila megalodicopiae (Prokaryotes > Bacteria > other Gammaproteobacteria > Marinicellulosiphila)
Genes are placed on KEGG's reference pathway by orthology. The organism may not use every step.
Only part of this genome's gene assignments is listed here.
Class: Pathway map

[Citrate cycle, first carbon oxidation, oxaloacetate => 2-oxoglutarate (module M00010, complete in this genome)]
Step 1: Oxaloacetate + Acetyl-CoA => Citrate. Citrate + CoA <=> Acetyl-CoA + H2O + Oxaloacetate (R00351, EC 2.3.3.1). Catalysed by citrate synthase: TYM08_P2882.
Step 2: Citrate => Isocitrate. Citrate <=> cis-Aconitate + H2O (R01325, EC 4.2.1.3). Catalysed by aconitate hydratase 2 / 2-methylisocitrate dehydratase: TYM08_P1975. Then: Isocitrate <=> cis-Aconitate + H2O (R01900, EC 4.2.1.3). Catalysed by aconitate hydratase 2 / 2-methylisocitrate dehydratase: TYM08_P1975. Alternatively: Citrate <=> Isocitrate (R01324, EC 4.2.1.3). Catalysed by aconitate hydratase 2 / 2-methylisocitrate dehydratase: TYM08_P1975.
Step 3: Isocitrate => 2-Oxoglutarate. Isocitrate + NADP+ <=> Oxalosuccinate + NADPH + H+ (R01899, EC 1.1.1.42). Catalysed by isocitrate dehydrogenase: TYM08_P1399. Then: Oxalosuccinate <=> 2-Oxoglutarate + CO2 (R00268, EC 1.1.1.42). Catalysed by isocitrate dehydrogenase: TYM08_P1399. Alternatively: Isocitrate + NADP+ <=> 2-Oxoglutarate + CO2 + NADPH + H+ (R00267, EC 1.1.1.42). Catalysed by isocitrate dehydrogenase: TYM08_P1399.

[Leucine biosynthesis, 2-oxoisovalerate => 2-oxoisocaproate (module M00432, complete in this genome)]
Step 1: 3-Methyl-2-oxobutanoic acid + Acetyl-CoA => alpha-Isopropylmalate. Reaction R01213.
Step 2: alpha-Isopropylmalate => (2R,3S)-3-Isopropylmalate. alpha-Isopropylmalate <=> 2-Isopropylmaleate + H2O (R03968, EC 4.2.1.33). Catalysed by 3-isopropylmalate/(R)-2-methylmalate dehydratase large subunit: TYM08_P2748. Then: (2R,3S)-3-Isopropylmalate <=> 2-Isopropylmaleate + H2O (R04001, EC 4.2.1.33). Catalysed by 3-isopropylmalate/(R)-2-methylmalate dehydratase large subunit: TYM08_P2748.
Step 3: (2R,3S)-3-Isopropylmalate => 4-Methyl-2-oxopentanoate. (2R,3S)-3-Isopropylmalate + NAD+ <=> (2S)-2-Isopropyl-3-oxosuccinate + NADH + H+ (R04426, EC 1.1.1.85). Catalysed by 3-isopropylmalate dehydrogenase: TYM08_P2750. Then: 4-Methyl-2-oxopentanoate + CO2 <=> (2S)-2-Isopropyl-3-oxosuccinate (R01652). Non-enzymatic.

[Further reactions]
(R)-2,3-Dihydroxy-3-methylbutanoate => 3-Methyl-2-oxobutanoic acid. (R)-2,3-Dihydroxy-3-methylbutanoate <=> 3-Methyl-2-oxobutanoic acid + H2O (R04441, EC 4.2.1.9). Catalysed by dihydroxy-acid dehydratase: TYM08_P3621.
(R)-2,3-Dihydroxy-3-methylpentanoate => (S)-3-Methyl-2-oxopentanoic acid. (R)-2,3-Dihydroxy-3-methylpentanoate <=> (S)-3-Methyl-2-oxopentanoic acid + H2O (R05070, EC 4.2.1.9). Catalysed by dihydroxy-acid dehydratase: TYM08_P3621.
(R)-2-Methylmalate => 2-Methylmaleate. (R)-2-Methylmalate <=> 2-Methylmaleate + H2O (R03896, EC 4.2.1.35). Catalysed by 3-isopropylmalate/(R)-2-methylmalate dehydratase large subunit: TYM08_P2748.
2-Methylmaleate => D-erythro-3-Methylmalate. 2-Methylmaleate + H2O <=> D-erythro-3-Methylmalate (R03898, EC 4.2.1.35). Catalysed by 3-isopropylmalate/(R)-2-methylmalate dehydratase large subunit: TYM08_P2748.
D-erythro-3-Methylmalate => 2-Oxobutanoate. 2-Oxobutanoate + CO2 + NADH + H+ <=> D-erythro-3-Methylmalate + NAD+ (R00994, EC 1.1.1.85). Catalysed by 3-isopropylmalate dehydrogenase: TYM08_P2750.
4-Phospho-L-aspartate => L-Aspartate 4-semialdehyde. L-Aspartate 4-semialdehyde + Orthophosphate + NADP+ <=> 4-Phospho-L-aspartate + NADPH + H+ (R02291, EC 1.2.1.11). Catalysed by aspartate-semialdehyde dehydrogenase: TYM08_P2751.
2-Oxoglutarate <=> L-Glutamate. L-Alanine + 2-Oxoglutarate <=> Pyruvate + L-Glutamate (R00258, EC 2.6.1.2). Catalysed by alanine-synthesizing transaminase: TYM08_P0721.
2-Oxoglutarate => Succinyl-CoA. 2-Oxoglutarate + CoA + NAD+ <=> Succinyl-CoA + CO2 + NADH + H+ (R08549, EC 1.2.1.105). Catalysed by 2-oxoglutarate dehydrogenase E1 component: TYM08_P2877.
Pyruvate => Acetyl-CoA. Pyruvate + CoA + NAD+ <=> Acetyl-CoA + CO2 + NADH + H+ (R00209, EC 1.2.1.104). Catalysed by pyruvate dehydrogenase E1 component: TYM08_P2323.
alpha-Isopropylmalate => (2R,3S)-3-Isopropylmalate. (2R,3S)-3-Isopropylmalate <=> alpha-Isopropylmalate (R10170, EC 4.2.1.33). Catalysed by 3-isopropylmalate/(R)-2-methylmalate dehydratase large subunit: TYM08_P2748.
(2R,3S)-3-Isopropylmalate => 4-Methyl-2-oxopentanoate. (2R,3S)-3-Isopropylmalate + NAD+ <=> 4-Methyl-2-oxopentanoate + CO2 + NADH + H+ (R10052, EC 1.1.1.85). Catalysed by 3-isopropylmalate dehydrogenase: TYM08_P2750.
2-(2'-Methylthio)ethylmalic acid <=> 3-(2'-Methylthio)ethylmalic acid (R08620, EC 4.2.1.170). Catalysed by 3-isopropylmalate/(R)-2-methylmalate dehydratase large subunit: TYM08_P2748.
2-(3'-Methylthio)propylmalic acid <=> 3-(3'-Methylthio)propylmalic acid (R08624, EC 4.2.1.170). Catalysed by 3-isopropylmalate/(R)-2-methylmalate dehydratase large subunit: TYM08_P2748.
2-(4'-Methylthio)butylmalic acid <=> 3-(4'-Methylthio)butylmalic acid (R08628, EC 4.2.1.170). Catalysed by 3-isopropylmalate/(R)-2-methylmalate dehydratase large subunit: TYM08_P2748.
2-(5'-Methylthio)pentylmalic acid <=> 3-(5'-Methylthio)pentylmalic acid (R08634, EC 4.2.1.170). Catalysed by 3-isopropylmalate/(R)-2-methylmalate dehydratase large subunit: TYM08_P2748.
2-(6'-Methylthio)hexylmalic acid <=> 3-(6'-Methylthio)hexylmalic acid (R08641, EC 4.2.1.170). Catalysed by 3-isopropylmalate/(R)-2-methylmalate dehydratase large subunit: TYM08_P2748.
2-(7'-Methylthio)heptylmalic acid <=> 3-(7'-Methylthio)heptylmalic acid (R08645, EC 4.2.1.170). Catalysed by 3-isopropylmalate/(R)-2-methylmalate dehydratase large subunit: TYM08_P2748.

[Modules complete in this genome]
Valine/isoleucine biosynthesis, pyruvate => valine / 2-oxobutanoate => isoleucine (M00019)
Citrate cycle, first carbon oxidation, oxaloacetate => 2-oxoglutarate (M00010)
Citrate cycle, second carbon oxidation, 2-oxoglutarate => oxaloacetate (M00011)
Leucine biosynthesis, 2-oxoisovalerate => 2-oxoisocaproate (M00432)
